One subsystem of L_lactis_NZ9000 (DriesClose/Validation-PaRMMoSaHN), a genome-scale metabolic model of an organism or community that the file does not name: 4 reactions and 5 genes.

reaction | equation | compartment | EC | gene rule | PMID
ATP:carbamate phosphotransferase | CO2 + ATP + NH3 <=> 2 H+ + ADP + Carbamoylphosphate | cytosol | 2.7.2.2 | KDHFCO_11985 or KDHFCO_11990 | -
ATP:carbamate phosphotransferase | ATP + Carbamate <=> ADP + Carbamoylphosphate | cytosol | 2.7.2.2 | KDHFCO_11985 or KDHFCO_11990 | -
Carbamoyl-phosphate:L-ornithine carbamoyltransferase | Carbamoylphosphate + Ornithine => Phosphate + H+ + Citrulline | cytosol | 2.1.3.3 | KDHFCO_09115 or KDHFCO_12000 | -
L-Arginine iminohydrolase | H2O + L-Arginine => Citrulline + NH3 | cytosol | 3.5.3.6 | KDHFCO_12005 | -

Genes: KDHFCO_11985, KDHFCO_11990, KDHFCO_12005, KDHFCO_09115, KDHFCO_12000

Subsystem: ARGDEGRAD-PWY2